# Polyketide sugar unit biosynthesis - Streptococcus pyogenes MGAS2096 (serotype M12)
KEGG pathway spj00523
Organism: Streptococcus pyogenes MGAS2096 (serotype M12) (Prokaryotes > Bacteria > Bacilli > Streptococcus)
Genes are placed on KEGG's reference pathway by orthology. The organism may not use every step.
Class: Metabolism > Metabolism of terpenoids and polyketides

## dTDP-L-Rha biosynthesis, Glc-1P => dTDP-L-Rha (module M00793, complete in this genome)
1. D-Glucose 1-phosphate => dTDP-glucose. dTTP + D-Glucose 1-phosphate <=> Diphosphate + dTDP-glucose (R02328, EC 2.7.7.24). Catalysed by glucose-1-phosphate thymidylyltransferase: cpsFO (MGAS2096_Spy0808).
2. dTDP-glucose => dTDP-4-oxo-6-deoxy-D-glucose. dTDP-glucose <=> dTDP-4-oxo-6-deoxy-D-glucose + H2O (R06513, EC 4.2.1.46). Catalysed by dTDP-glucose 4,6-dehydratase: cpsFQ (MGAS2096_Spy0811).
3. dTDP-4-oxo-6-deoxy-D-glucose <=> dTDP-4-dehydro-beta-L-rhamnose (R06514, EC 5.1.3.13). Catalysed by dTDP-4-dehydrorhamnose 3,5-epimerase: cpsFP (MGAS2096_Spy0810).
4. dTDP-4-dehydro-beta-L-rhamnose => dTDP-L-rhamnose. dTDP-L-rhamnose + NADP+ <=> dTDP-4-dehydro-beta-L-rhamnose + NADPH + H+ (R02777, EC 1.1.1.133). Catalysed by dTDP-4-dehydrorhamnose reductase: rmlD (MGAS2096_Spy0666).

## Compounds on the reference map, across all species
D-Glucose 1-phosphate; dTDP-4-dehydro-beta-L-rhamnose; dTDP-glucose; dTDP-6-deoxy-beta-L-talose; dTDP-L-rhamnose; dTDP-4-amino-4,6-dideoxy-D-glucose; dTDP-D-glucuronate; dTDP-3,4-dioxo-2,6-dideoxy-D-glucose; dTDP-D-fucose; dTDP-4-dimethylamino-4,6-dideoxy-5-C-methyl-D-allose; dTDP-4-oxo-5-C-methyl-L-rhamnose; dTDP-4-amino-4,6-dideoxy-5-C-methyl-D-allose; dTDP-4-oxo-6-deoxy-D-glucose; dTDP-3-oxo-6-deoxy-D-glucose; dTDP-3-oxo-4,6-dideoxy-D-glucose; dTDP-3-amino-3,4,6-trideoxy-D-glucose; dTDP-D-desosamine; dTDP-6-deoxy-D-allose; dTDP-3-methyl-4-oxo-2,6-dideoxy-L-allose; dTDP-L-mycarose; Maltol; dTDP-L-megosamine; dTDP-L-olivose; dTDP-L-oleandrose; dTDP-4-oxo-2,6-dideoxy-D-glucose; dTDP-3-amino-3,6-dideoxy-D-glucose; dTDP-4-oxo-6-deoxy-D-allose; dTDP-4-oxo-2,6-dideoxy-L-mannose; dTDP-4-oxo-2,6-dideoxy-D-allose; dTDP-D-mycaminose; dTDP-3-amino-2,3,6-trideoxy-4-keto-D-glucose; dTDP-5-dimethyl-L-lyxose; dTDP-3-oxo-2,6-dideoxy-D-glucose; dTDP-2,6-dideoxy-D-kanosamine; dTDP-D-angolosamine; dTDP-4-oxo-2,3,6-trideoxy-D-glucose; dTDP-4-amino-2,3,4,6-tetradeoxy-D-glucose; dTDP-D-forosamine; dTDP-3-methyl-4-oxo-2,6-dideoxy-D-glucose; dTDP-3-amino-3,6-dideoxy-alpha-D-galactopyranose; dTDP-3-dimethylamino-3,6-dideoxy-alpha-D-galactopyranose; dTDP-3-dehydro-6-deoxy-alpha-D-galactopyranose; dTDP-3-acetamido-3,6-dideoxy-alpha-D-galactopyranose; dTDP-alpha-D-fucofuranose; dTDP-3-O-methyl-4-oxo-2,6-dideoxy-L-mannose; dTDP-3-N,N-dimethylamino-2,3,6-trideoxy-4-keto-D-glucose; dTDP-3-N,N-dimethylamino-4-oxo-2,3,6-trideoxy-L-allose; dTDP-4-hydroxyamino-4,6-dideoxy-alpha-D-glucose; dTDP-4-deoxy-4-thio-alpha-D-digitoxose; dTDP-3-O-methyl-beta-L-rhamnose; dTDP-4-oxo-alpha-D-xylose; dTDP-4-oxo-2-deoxy-alpha-D-pentos-2-ene; dTDP-4-oxo-2-deoxy-beta-L-xylose; dTDP-4-amino-2,4-dideoxy-beta-L-xylose; dTDP-4-methylamino-2,4-dideoxy-beta-L-xylose; dTDP-4-ethylamino-3-O-methyl-2,4-dideoxy-L-threo-pentopyranose; dTDP-3-methyl-4-oxo-alpha-D-ribopyranose; dTDP-madurosamine

## Modules complete in this genome
* dTDP-L-Rha biosynthesis, Glc-1P => dTDP-L-Rha (M00793)

## Related pathways
* Amino sugar and nucleotide sugar metabolism; Streptomycin biosynthesis
